Gut microbiome atlas model msp_0377: Streptomycin biosynthesis
Organism: Bacteroides barnesiae (metagenomic species pangenome msp_0377)
8 reactions.
The model file names no subsystems; reactions are grouped by the subsystem or pathway that their identifiers have in BiGG, VMH, KEGG or MetaCyc, so a group may be only a fragment of its pathway.

reaction | equation | compartment | EC | gene rule | PMID
rxn00216: ATP:D-glucose 6-phosphotransferase | ATP + D-Glucose → ADP + D-glucose-6-phosphate | cytosol | 2.7.1.1, 2.7.1.2 | - | -
rxn05072: 1D-myo-inositol-3-phosphate lyase (isomerizing) | D-glucose-6-phosphate ⇌ Inositol 3-phosphate | cytosol | 5.5.1.4 | - | -
rxn00883: 1D-myo-Inositol 3-phosphate phosphahydrolase | H2O + Inositol 3-phosphate → Phosphate + H+ + L-Inositol | cytosol | 3.1.3.25 | - | -
rxn00879: myo-Inositol:NAD+ 2-oxidoreductase | NADH + H+ + 2-Inosose → NAD + L-Inositol | cytosol | 1.1.1.18 | - | -
rxn01675: dTTP:alpha-D-glucose-1-phosphate thymidylyltransferase | Glucose-1-phosphate + TTP ⇌ PPi + dTDPglucose | cytosol | 2.7.7.24, 2.7.7.33 | - | -
rxn01997: dTDPglucose 4,6-hydro-lyase | dTDPglucose → H2O + dTDP-4-oxo-6-deoxy-D-glucose | cytosol | 4.2.1.46 | - | -
rxn02000: dTDP-4-dehydro-6-deoxy-D-glucose 3,5-epimerase | dTDP-4-oxo-6-deoxy-D-glucose ⇌ dTDP-4-oxo-L-rhamnose | cytosol | 5.1.3.13 | - | -
rxn02003: dTDP-6-deoxy-L-mannose:NADP+ 4-oxidoreductase | NADPH + H+ + dTDP-4-oxo-L-rhamnose → NADP + dTDP-rhamnose | cytosol | 1.1.1.133 | - | -